Model Exported from COBRA Toolbox (emilpaulitz/PCM): Pyruvate metabolism
Organism: Arabidopsis thaliana
18 reactions and 18 genes.

reaction | equation | compartment | EC | gene rule | PMID
(S)-Malate:NADP+ oxidoreductase(oxaloacetate-decarboxylating) | NADP+ + Malate → NADPH + CO2, carbon dioxide + Pyruvate | chloroplast | 1.1.1.40 | HYC85_004246 or HYC85_028195 or lcl_JACBKZ010000011.1_prot_KAF5938845.1_537 | -
pyruvate:pyruvate acetaldehydetransferase (decarboxylating); | 2 Pyruvate + H+, proton → CO2, carbon dioxide + 2-Acetolactate | chloroplast | 2.2.1.6 | HYC85_029129 | -
ATP:pyruvate,phosphate phosphotransferase | Adenosine 5-triphosphate + Orthophosphate + Pyruvate → Diphosphate, Pyrophosphate + Adenosine 5-monophosphate + Phosphoenolpyruvate + H+, proton | chloroplast | 2.7.9.1 | lcl_JACBKZ010000009.1_prot_KAF5941683.1_283 | -
oxaloacetate carboxy-lyase (pyruvate-forming) | Oxaloacetate + H+, proton → CO2, carbon dioxide + Pyruvate | chloroplast | 1.1.1.38, 1.1.1.40, 4.1.1.112 | lcl_JACBKZ010000011.1_prot_KAF5938845.1_537 | -
ATP:pyruvate,water phosphotransferase | H2O, water + Adenosine 5-triphosphate + Pyruvate → Orthophosphate + Adenosine 5-monophosphate + Phosphoenolpyruvate + 2 H+, proton | chloroplast | 2.7.9.2 | GRMZM2G412611_T01.CDS | -
(S)-malate:NADP+ oxidoreductase | NADP+ + Malate ⇌ NADPH + Oxaloacetate + H+, proton | chloroplast | 1.1.1.82 | lcl_JACBKZ010000001.1_prot_KAF5959364.1_448 or lcl_JACBKZ010000006.1_prot_KAF5948034.1_878 | -
phosphate:oxaloacetate carboxy-lyase (adding phosphate;phosphoenolpyruvate-forming) | Orthophosphate + Oxaloacetate + H+, proton → H2O, water + CO2, carbon dioxide + Phosphoenolpyruvate | chloroplast | 4.1.1.31 | - | -
acetyl-CoA:3-methyl-2-oxobutanoate C-acetyltransferase (thioester-hydrolysing, carboxymethyl-forming); | H2O, water + [FA0705] CoA 2:0 [Acetyl coenzyme A] + 3-Methyl-2-oxobutanoate → CoA + H+, proton + alpha-Isopropylmalate | chloroplast | 2.3.3.13 | HYC85_012279 or HYC85_012280 or HYC85_019695 | -
(R)-S-Lactoylglutathione methylglyoxal-lyase (isomerizing) | (R)-S-Lactoylglutathione ⇌ Glutathione + H+, proton + Methylglyoxal | chloroplast | 4.4.1.5 | AT1G67280 [At1g67280] | -
acetaldehyde:NAD+ oxidoreductase (CoA-acetylating) | NAD+ + CoA + Acetaldehyde ⇌ NADH + [FA0705] CoA 2:0 [Acetyl coenzyme A] + H+, proton | chloroplast | 1.2.1.10 | - | -
pyruvaldehyde:NAD+ oxidoreductase; | H2O, water + NAD+ + Methylglyoxal → NADH + Pyruvate + 2 H+, proton | chloroplast | 1.2.1.22, 1.2.1.23 | GRMZM2G060800_T02.CDS or GRMZM2G060800_T01.CDS | -
pyruvate:carbon-dioxide ligase (ADP-forming) | Adenosine 5-triphosphate + Pyruvate + Bicarbonate → Adenosine 5-diphosphate + Orthophosphate + Oxaloacetate + H+, proton | chloroplast | 6.4.1.1 | Potri.010G183200 or Potri.008G074100 | -
2-oxopropanal:NADP+ oxidoreductase | H2O, water + NADP+ + Methylglyoxal → NADPH + Pyruvate + 2 H+, proton | chloroplast | 1.2.1.49 | GRMZM2G060800_T02.CDS or GRMZM2G060800_T01.CDS | -
acetaldehyde:NAD+ oxidoreductase | H2O, water + NAD+ + Acetaldehyde → NADH + Acetate + 2 H+, proton | chloroplast | 1.2.1.3, 1.2.1.5 | ALDH3I1 [At4g34240] | -
acetaldehyde:NADP+ oxidoreductase | H2O, water + NADP+ + Acetaldehyde → NADPH + Acetate + 2 H+, proton | chloroplast | 1.2.1.4, 1.2.1.5 | - | -
(S)-malate hydro-lyase (fumarate-forming) | Malate ⇌ H2O, water + Fumarate | chloroplast | 4.2.1.2 | A0A178U603 | -
succinate:quinone oxidoreductase | Quinone + Succinate → 2 H+, proton + Fumarate + Hydroquinone | chloroplast | 1.3.5.1 | - | -
(S)-malate:NAD+ oxidoreductase (decarboxylating) | NAD+ + Malate → NADH + CO2, carbon dioxide + Pyruvate | chloroplast | 1.1.1.38, 1.1.1.39 | - | -

Genes: HYC85_029129, lcl_JACBKZ010000009.1_prot_KAF5941683.1_283, HYC85_004246, HYC85_028195, lcl_JACBKZ010000011.1_prot_KAF5938845.1_537, lcl_JACBKZ010000001.1_prot_KAF5959364.1_448, lcl_JACBKZ010000006.1_prot_KAF5948034.1_878, HYC85_012279, HYC85_012280, HYC85_019695, ALDH3I1, AT1G67280, A0A178U603, GRMZM2G060800_T02.CDS, GRMZM2G060800_T01.CDS, GRMZM2G412611_T01.CDS, Potri.010G183200, Potri.008G074100